Pathway: Nitrogen metabolism - Aureimonas sp. OT7
KEGG pathway aala00910
Organism: Aureimonas sp. OT7 (Prokaryotes > Bacteria > Alphaproteobacteria > Aureimonas)
Projected from a reference pathway through KEGG orthologs, so not all of it need apply to this organism.
Class: Metabolism > Energy metabolism

Reactions
- Ammonia => L-Glutamine. ATP + L-Glutamate + Ammonia <=> ADP + Orthophosphate + L-Glutamine (R00253, EC 6.3.1.2). Catalysed by glutamine synthetase: IGS74_06340, glnA (IGS74_11115).
- L-Glutamate <=> Ammonia. L-Glutamate + NAD+ + H2O <=> 2-Oxoglutarate + Ammonia + NADH + H+ (R00243, EC 1.4.1.2). Catalysed by glutamate dehydrogenase: IGS74_01960.
- L-Glutamate <=> Ammonia. L-Glutamate + NADP+ + H2O <=> 2-Oxoglutarate + Ammonia + NADPH + H+ (R00248, EC 1.4.1.13). Catalysed by glutamate synthase (NADPH) large chain: gltB (IGS74_09135); glutamate synthase (NADPH) small chain: IGS74_09140.
- L-Glutamine => L-Glutamate. 2 L-Glutamate + NADP+ <=> L-Glutamine + 2-Oxoglutarate + NADPH + H+ (R00114, EC 1.4.1.13). Catalysed by glutamate synthase (NADPH) large chain: gltB; glutamate synthase (NADPH) small chain: IGS74_09140.
- CO2 => HCO3-. HCO3- + H+ <=> CO2 + H2O (R10092, EC 4.2.1.1). Catalysed by carbonic anhydrase: IGS74_01945; carbonic anhydrase: IGS74_15635.
- 2-Nitropropane => Nitrite. Ethylnitronate + Oxygen + Reduced FMN <=> Acetaldehyde + Nitrite + FMN + H2O (R00025, EC 1.13.12.16). Catalysed by nitronate monooxygenase: IGS74_08775.
- Formamide => Ammonia + Formate. Formamide + H2O <=> Formate + Ammonia (R00524, EC 3.5.1.49). Catalysed by formamidase: IGS74_12355.
